One subsystem of EaedisUSNM41457 (maureencarey/paradigm), a genome-scale metabolic model of an organism or community that the file does not name: 14 reactions and 5 genes.
The model file names no subsystems; reactions are grouped by the subsystem or pathway that their identifiers have in BiGG, VMH, KEGG or MetaCyc, so a group may be only a fragment of its pathway.

- H+ + NADPH + O2 + Palmitoyl-CoA (n-C16:0CoA) => 2 H2O + Hexadecenoyl-CoA (n-C16:1CoA) + NADP+ in the cytosol. Palmitoyl CoA desaturase  n C160CoA   n C161CoA (EC 1.14.19.1), encoded by EDEG_02337-t26_1-p1.
- Acetyl-CoA + 8 H+ + 3 Malonyl CoA C24H33N7O19P3S + 6 NADPH => 3 CO2 + 4 CoA + 2 H2O + 6 NADP+ + Octanoate (n-C8:0) in the cytosol. Fatty acid synthase  n C80   lumped reaction (EC 2.3.1.85), encoded by EDEG_01262-t26_1-p1.
- 3 H+ + Malonyl CoA C24H33N7O19P3S + 2 NADPH + Octanoate (n-C8:0) => CO2 + CoA + Decanoate (n-C10:0) + H2O + 2 NADP+ in the cytosol. Fatty acid synthase  n C100 (EC 2.3.1.85), encoded by EDEG_01262-t26_1-p1.
- Decanoate (n-C10:0) + 3 H+ + Malonyl CoA C24H33N7O19P3S + 2 NADPH => CO2 + CoA + Dodecanoate (n-C12:0) + H2O + 2 NADP+ in the cytosol. Fatty acid synthase  n C120 (EC 2.3.1.85), encoded by EDEG_01262-t26_1-p1.
- Dodecanoate (n-C12:0) + 3 H+ + Malonyl CoA C24H33N7O19P3S + 2 NADPH => CO2 + CoA + H2O + 2 NADP+ + Tetradecanoate (n-C14:0) in the cytosol. Fatty acid synthase  n C140 (EC 2.3.1.85), encoded by EDEG_01262-t26_1-p1.
- 3 H+ + Malonyl CoA C24H33N7O19P3S + 2 NADPH + Tetradecanoate (n-C14:0) => CO2 + CoA + H2O + Hexadecanoate (n-C16:0) + 2 NADP+ in the cytosol. Fatty acid synthase  n C160 (EC 2.3.1.85), encoded by EDEG_01262-t26_1-p1.
- 4 H+ + Hexadecanoate (n-C16:0) + Malonyl CoA C24H33N7O19P3S + 3 NADPH + O2 => CO2 + CoA + 3 H2O + 3 NADP+ + Octadecenoate (n-C18:1) in the cytosol. Fatty acid synthase  n C181, encoded by EDEG_00051-t26_1-p1.
- 3 H+ + Hexadecanoate (n-C16:0) + Malonyl CoA C24H33N7O19P3S + 2 NADPH => CO2 + CoA + H2O + 2 NADP+ + Octadecanoate (n-C18:0) in the cytosol. Fatty acid synthase  n C180 (EC 2.3.1.85), encoded by EDEG_01262-t26_1-p1.
- 4 H+ + Malonyl CoA C24H33N7O19P3S + 3 NADPH + O2 + Tetradecanoate (n-C14:0) => CO2 + CoA + 3 H2O + Hexadecenoate (n-C16:1) + 3 NADP+ in the cytosol. Fatty acid synthase  n C161, encoded by EDEG_00051-t26_1-p1.
- ATP + CoA + Dodecanoate (n-C12:0) => AMP + Dodecanoyl-CoA (n-C12:0CoA) + Diphosphate in the cytosol. Long-Chain-Fatty-Acid Coenzyme A Ligase, no gene assigned.
- ATP + Coniferonic acid (18:4(5Z,9Z,12Z,15Z)) + CoA => AMP + Coniferonyl-coa + H+ + Diphosphate in the cytosol. Coniferonic acid:CoA ligase (AMP-forming), encoded by EDEG_00449-t26_1-p1 or EDEG_00450-t26_1-p1.
- H+ + NADPH + O2 + Stearoyl-CoA (n-C18:0CoA) => 2 H2O + NADP+ + Octadecenoyl-CoA (n-C18:1CoA) in the cytosol. Stearoyl CoA desaturase  n C180CoA   n C181CoA (EC 1.14.19.1), encoded by EDEG_02337-t26_1-p1.
- ATP + CoA + Tetradecenoate (n-C14:1) => AMP + Diphosphate + Tetradecenoyl-CoA (n-C14:1CoA) in the cytosol. Fatty acid  CoA ligase  tetradecenoate (EC 6.2.1.3), encoded by EDEG_00449-t26_1-p1 or EDEG_00450-t26_1-p1.
- ATP + CoA + Pinolenic acid (18:3(5Z,9Z,12Z)) => AMP + Pinolenyl-coa + Diphosphate in the cytosol. Pinolenic acid:CoA ligase (AMP-forming), encoded by EDEG_00449-t26_1-p1 or EDEG_00450-t26_1-p1.

Genes: EDEG_02337-t26_1-p1, EDEG_01262-t26_1-p1, EDEG_00051-t26_1-p1, EDEG_00449-t26_1-p1, EDEG_00450-t26_1-p1

Subsystem: Fatty Acid Metabolism